446660.0 (lanl/friendlyNets): superpathway of chorismate metabolism
Organism: Adlercreutzia equolifaciens
4 reactions and 3 genes.
The model file names no subsystems; reactions are grouped by the subsystem or pathway that their identifiers have in BiGG, VMH, KEGG or MetaCyc, so a group may be only a fragment of its pathway.

- 1-4-Dihydroxy-2-naphthoate + Farnesylfarnesylgeraniol -> 2-Demethylmenaquinol 8 + CO2 + PPi in the cytosol. 1,4-dihydroxy-2-naphthoate octaprenyltransferase (EC 2.5.1.74), encoded by WP_270357293.1.
- S-Adenosyl-L-methionine + 2-Demethylmenaquinol 8 <-> S-Adenosyl-homocysteine + H+ + Menaquinol 8 in the cytosol. S-adenosylmethione:2-demthylmenaquinole methyltransferase (menaquinone 8) (EC 2.1.1.163), encoded by WP_270356196.1.
- H2O + GTP -> Formate + H+ + 7,8-Dihydroneopterin 3'-triphosphate in the cytosol. GTP 7,8-8,9-dihydrolase (EC 3.5.4.16), encoded by WP_022741212.1.
- S-Adenosyl-L-methionine + 2-Octaprenyl-3-methyl-5-hydroxy-6-methoxy-1,4-benzoquinone -> S-Adenosyl-homocysteine + H+ + Ubiquinol-8 in the cytosol. 5-demethylubiquinone-8 methyltransferase (EC 2.1.1.64), no gene assigned.

Genes: WP_270357293.1, WP_022741212.1, WP_270356196.1